1475-2859-12-118-s6 (pvilaca/metabolicmodels): Valine, leucine and isoleucine biosynthesis
Organism: an organism or community that the file does not name
12 reactions and 15 genes.

1. acetolactate synthase, EC 2.2.1.6
   H+ + 2 Pyruvate -> (S)-2-Acetolactate + CO2  (cytosol)
   Genes: (CLJU_c38920 and (CLJU_c20430 and CLJU_c20430)) or (CLJU_c20420 or CLJU_c23420)

2. ketol-acid reductoisomerase (2,3-dihydroxy-3-methylbutanoate), EC 1.1.1.383, 1.1.1.86
   (R)-2,3-Dihydroxy-3-methylbutanoate + NADP+ <-> (S)-2-Acetolactate + H+ + NADPH  (cytosol)
   Genes: CLJU_c20400 or CLJU_c20390 or CLJU_c15310

3. dihydroxy-acid dehydratase (2,3-dihydroxy-3-methylbutanoate), EC 4.2.1.9
   (R)-2,3-Dihydroxy-3-methylbutanoate -> 3-Methyl-2-oxobutanoate + H2O  (cytosol)
   Genes: CLJU_c20410

4. 2-isopropylmalate synthase, EC 2.3.3.13
   3-Methyl-2-oxobutanoate + Acetyl-CoA + H2O -> 3-Carboxy-3-hydroxy-4-methylpentanoate + CoA + H+  (cytosol)
   Genes: CLJU_c09050

5. 2-isopropylmalate hydratase, EC 4.2.1.33
   2-Isopropylmaleate + H2O <-> 3-Carboxy-3-hydroxy-4-methylpentanoate  (cytosol)
   Genes: CLJU_c09060 and CLJU_c09070

6. valine transaminase, EC 2.6.1.42, 2.6.1.6
   2-Oxoglutarate + L-Valine <-> 3-Methyl-2-oxobutanoate + L-Glutamate  (cytosol)
   Genes: CLJU_c08740 or CLJU_c09370

7. isoleucine transaminase, EC 2.6.1.42
   2-Oxoglutarate + L-Isoleucine <-> (S)-3-Methyl-2-oxopentanoate + L-Glutamate  (cytosol)
   Genes: CLJU_c08740 or CLJU_c09370

8. leucine transaminase, EC 2.6.1.42, 2.6.1.6, 2.6.1.67
   2-Oxoglutarate + L-Leucine <-> 4-Methyl-2-oxopentanoate + L-Glutamate  (cytosol)
   Genes: CLJU_c08740 or CLJU_c09370

9. 3-isopropylmalate dehydrogenase, EC 1.1.1.85
   3-Carboxy-2-hydroxy-4-methylpentanoate + NAD+ -> 3-Carboxy-4-methyl-2-oxopentanoate + H+ + NADH  (cytosol)
   Genes: CLJU_c39500 or CLJU_c09080

10. 3-isopropylmalate dehydratase, EC 4.2.1.33
   3-Carboxy-2-hydroxy-4-methylpentanoate <-> 2-Isopropylmaleate + H2O  (cytosol)
   Genes: CLJU_c09060 and CLJU_c09070

11. ketol-acid reductoisomerase (2-Acetolactate), EC 1.1.1.86
   (S)-2-Aceto-2-hydroxybutanoate + H+ + NADPH <-> (R)-2,3-Dihydroxy-3-methylpentanoate + NADP+  (cytosol)
   Genes: CLJU_c20400 or CLJU_c20390 or CLJU_c15310

12. Dihydroxy-acid dehydratase (2,3-dihydroxy-3-methylpentanoate), EC 4.2.1.9
   (R)-2,3-Dihydroxy-3-methylpentanoate -> (S)-3-Methyl-2-oxopentanoate + H2O  (cytosol)
   Genes: CLJU_c20410